Channel-type facilitator in an organism or community that the file does not name
Subsystem of SRR9205995.asm1 (Gibbons-Lab/2021_microbiome_course_data), a genome-scale metabolic model of an organism or community that the file does not name. It holds 3 reactions and 3 genes.
The model file names no subsystems; reactions are grouped by the subsystem or pathway that their identifiers have in BiGG, VMH, KEGG or MetaCyc, so a group may be only a fragment of its pathway.

1. Potassium transport out via proton antiport
   H+ [extracellular space] + Potassium [cytosol] => H+ [cytosol] + Potassium [extracellular space]
   Genes: k141_38_118

2. Nitrite transport, extracellular
   Nitrite [cytosol] <=> Nitrite [extracellular space]

3. Cation Diffusion Facilitator (Cdf) Tcdb:2.A.4.2.3
   Zinc [extracellular space] => Zinc [cytosol]
   Genes: k141_38_242 or k141_9_138